Polycyclic aromatic hydrocarbon degradation in Shewanella sp. (strain W3-18-1)
Subsystem of Path2Models BMID000000140728, a genome-scale metabolic model of Shewanella sp. (strain W3-18-1). It holds 1 reaction and 1 gene.
The model assigns no subsystems; reactions are grouped by the KEGG pathway of their KEGG reaction, so a group may be only a fragment of its pathway. Arrows are two-way because the pipeline did not curate directions.

- 2 H(+) + 3,4-dihydroxyfluorene <-> (+)-(3S,4R)-3,4-dihydroxy-3,4-dihydrofluorene in the intracellular. R07804 (EC 1.3.1.-), encoded by Sputw3181_0400.